Generic genome-scale metabolic model of Homo sapiens (WalhoutLab/eFPA): Terpenoid backbone biosynthesis
Organism: Homo sapiens
17 reactions and 15 genes.

reaction | equation | compartment | EC | gene rule | PMID
HMR_1573 | acetoacetyl-CoA + acetyl-CoA + H2O => CoA + H+ + HMG-CoA | mitochondria | 2.3.3.10 | HMGCS2 | 11479731, 11087424, 11108725, 1358203, 7893153
HMR_6901 | farnesyl-PP + 7 isopentenyl-pPP => all-trans-decaprenyl-diphosphate + 7 PPi | cytosol | 2.5.1.91 | PDSS1 or PDSS2 | -
HMR_6903 | 4-hydroxybenzoate + all-trans-decaprenyl-diphosphate => 3-decaprenyl-4-hydroxybenzoate + PPi | mitochondria | 2.5.1.39 | COQ2 | -
HMR_6904 | 3-decaprenyl-4-hydroxybenzoate + H+ + NADPH + O2 => 3,4-dihydroxy-5-all-trans-decaprenylbenzoate + H2O + NADP+ | mitochondria | 1.14.13.- | COQ6 | -
HMR_6905 | 3,4-dihydroxy-5-all-trans-decaprenylbenzoate + SAM => 3-methoxy-4-hydroxy-5-all-trans-decaprenylbenzoate + H+ + SAH | mitochondria | 2.1.1.114 | COQ3 | -
HMR_6906 | 3-methoxy-4-hydroxy-5-all-trans-decaprenylbenzoate + H+ => 2-methoxy-6-(all-trans-decaprenyl)phenol + CO2 | mitochondria | 4.1.1.- | - | -
HMR 6907 | 2-methoxy-6-(all-trans-decaprenyl)phenol + H+ + NADPH + O2 => 2-methoxy-6-all trans-decaprenyl-2-methoxy-1,4-benzoquinol + H2O + NADP+ | mitochondria | 1.14.13.- | COQ6 | -
2-Methoxy-6-Polyprenyl-1, 4-Benzoquinol Methylase | 2-methoxy-6-all trans-decaprenyl-2-methoxy-1,4-benzoquinol + SAM => 6-methoxy-3-methyl-2-all-trans-decaprenyl-1,4-benzoquinol + H+ + SAH | mitochondria | 2.1.1.201 | COQ5 | -
HMR 6909 | 6-methoxy-3-methyl-2-all-trans-decaprenyl-1,4-benzoquinol + H+ + NADPH + O2 => 3-demethylubiquinol-10 + H2O + NADP+ | mitochondria | 1.14.-.- | COQ7 | -
3-Demethylubiquinol 3-O-Methyltransferase | 3-demethylubiquinol-10 + SAM => H+ + SAH + ubiquinol | mitochondria | 2.1.1.64 | COQ3 | -
HMR_7170 | farnesylcysteine + H2O + O2 => 2-trans,6-trans-farnesal + cysteine + H2O2 | cytosol | 1.8.3.5, 1.8.3.6 | PCYOX1 | -
HMR_7165 | [protein] + cysteine => [protein]-L-cysteine + H2O | cytosol | - | - | -
HMR_7166 | [protein]-L-cysteine + farnesyl-PP => PPi + S-farnesyl-protein | cytosol | 2.5.1.58 | (FNTA and FNTB) or CHURC1-FNTB | -
HMR_7167 | H2O + S-farnesyl-protein => [protein C terminal]-S-farnesyl-L-cysteine + protein N terminal | cytosol | 3.4.22.- | ZMPSTE24 | -
HMR_7168 | [protein C terminal]-S-farnesyl-L-cysteine + SAM => [protein C terminal]-S-farnesyl-L-cysteine-methyl ester + SAH | cytosol | 2.1.1.100 | ICMT | -
HMR_7169 | [protein C terminal]-S-farnesyl-L-cysteine-methyl ester + H2O => protein C terminal + S-[(2E,6E)-farnesyl]-L-cysteine methyl ester | cytosol | - | - | -
HMR_9722 | H+ + NADH + phylloquinone => NAD+ + phylloquinol | cytosol | 1.6.5.2 | NQO1 | -